Xenobiotic tolerance in an organism or community that the file does not name
Subsystem of SRR9275180.asm1 (Gibbons-Lab/2021_microbiome_course_data), a genome-scale metabolic model of an organism or community that the file does not name. It holds 10 reactions and 1 gene.
The model file names no subsystems; reactions are grouped by the subsystem or pathway that their identifiers have in BiGG, VMH, KEGG or MetaCyc, so a group may be only a fragment of its pathway.

- H+ + 2 NADPH + 2 4 6 Trinitrotoluene → 4 Hydroxylamino 2 6 dinitrotoluene + H2O + 2 NADP+ in the cytosol. TNT nitroreductase 4 Hydroxylamino 2 6 dinitrotoluene, encoded by k141_59_48.
- 4 Hydroxylamino 2 6 dinitrotoluene + 2 4 6 trinitrotoluene Meisenheimer dihydride complex → N N bis 3 5 dinitrotolyl amine + H2O + Nitrite in the cytosol. 2 4 6 dinitrotoluene meisenheimer dihydrideTNT derived hydroxylamines condensation, spontaneous (no gene).
- N N bis 3 5 dinitrotolyl amine [cytosol] + H+ [periplasm] → N N bis 3 5 dinitrotolyl amine [extracellular space] + H+ [cytosol]. N N bis 3 5 dinitrotolyl  amine extrusion pump, no gene assigned.
- H+ + 2 NADH + 2 4 6 Trinitrotoluene → 4 Hydroxylamino 2 6 dinitrotoluene + H2O + 2 NAD+ in the cytosol. TNT nitroreductase 4 Hydroxylamino 2 6 dinitrotoluene, encoded by k141_59_48.
- H+ + 2 NADPH + 2 4 6 Trinitrotoluene → 2 Hydroxylamino 4 6 dinitrotoluene + H2O + 2 NADP+ in the cytosol. TNT nitroreductase 2 Hydroxylamino 4 6 dinitrotoluene, encoded by k141_59_48.
- 2 Hydroxylamino 4 6 dinitrotoluene + 2 4 6 trinitrotoluene Meisenheimer dihydride complex → N 2 methyl 3 5 dinitrophenyl 4 methyl 3 5 dinitroaniline + H2O + Nitrite in the cytosol. 2 4 6 dinitrotoluene meisenheimer dihydrideTNT derived hydroxylamines condensation, spontaneous (no gene).
- N 2 methyl 3 5 dinitrophenyl 4 methyl 3 5 dinitroaniline [cytosol] + H+ [periplasm] → N 2 methyl 3 5 dinitrophenyl 4 methyl 3 5 dinitroaniline [extracellular space] + H+ [cytosol]. N  2 methyl 3 5 dinitrophenyl  4 methyl 3 5 dinitroaniline extrusion pump, no gene assigned.
- H+ + 2 NADH + 2 4 6 Trinitrotoluene → 2 Hydroxylamino 4 6 dinitrotoluene + H2O + 2 NAD+ in the cytosol. TNT nitroreductase 2 Hydroxylamino 4 6 dinitrotoluene, encoded by k141_59_48.
- H+ + NADPH + 2 2 4 6 Trinitrotoluene → NADP+ + 2 2 4 6 Trinitrotoluene Meisenheimer monohydride complex in the cytosol. TNT nitroreductase Meisenheimer monohydride complex forming, no gene assigned.
- H+ + NADPH + 2 2 4 6 Trinitrotoluene Meisenheimer monohydride complex → NADP+ + 2 2 4 6 trinitrotoluene Meisenheimer dihydride complex in the cytosol. TNT nitroreductase Meisenheimer dihydride complex forming, no gene assigned.